blankName (saracardoso/Metabolic_Models): Transport reactions (part 19 of 21)
Organism: Homo sapiens
4034 reactions and 586 genes.

3772. Transport of Elaidic Carnitine
   (9E)-octadecenoylcarnitine [extracellular] → (9E)-octadecenoylcarnitine [cytosol] Closed in the default model.

3773. Transport of Tetradecanoyl Carnitine, Sodium Symport, EC 3.1.1.4
   Na+ [cytosol] + tetradecenoylcarnitine(5) [cytosol] → Na+ [extracellular] + tetradecenoylcarnitine(5) [extracellular] Closed in the default model.

3774. Transport of Tetradecanoyl Carnitine
   tetradecenoylcarnitine(5) [extracellular] ⇌ tetradecenoylcarnitine(5) [cytosol]

3775. Transport of 12-Hydroperoxyeicosa-5, 8, 10, 14-Tetraenoate, by FATP, EC 3.1.1.4
   12(S)-HPETE [cytosol] + ATP [cytosol] + H2O [cytosol] → 12(S)-HPETE [extracellular] + ADP [cytosol] + H+ [cytosol] + Pi [cytosol]
   Evidence: PMID 9831619, 5555776, 23104810 Closed in the default model.

3776. Transport of 12-Hydroperoxyeicosa-5, 8, 10, 14-Tetraenoate, by Diffusion
   12(S)-HPETE [extracellular] → 12(S)-HPETE [cytosol]
   Evidence: PMID 17494091, 17164132, 8593700

3777. Transport of 15(S)-HPETE, Active Transport, EC 3.1.1.4
   15(S)-HPETE [cytosol] + ATP [cytosol] + H2O [cytosol] → ADP [cytosol] + H+ [cytosol] + Pi [cytosol] + 15(S)-HPETE [extracellular]
   Evidence: PMID 23104810 Closed in the default model.

3778. Transport of 15(S)-HPETE, Diffusion
   15(S)-HPETE [extracellular] → 15(S)-HPETE [cytosol]
   Evidence: PMID 17494091, 17164132, 8593700

3779. Transport of 5-Amino-4-Oxopentanoate, Proton Symport, EC 3.1.1.4
   5-aminolevulinate [cytosol] + 2 H+ [cytosol] ⇌ 2 H+ [extracellular] + 5-aminolevulinate [extracellular]
   Evidence: PMID 11752223

3780. 5-Aminolevulinate Transport in via Proton Symport
   H+ [extracellular] + 5-aminolevulinate [extracellular] → 5-aminolevulinate [cytosol] + H+ [cytosol]
   Evidence: PMID 21749716 Closed in the default model.

3781. Transport of 11, 12-EET, FATP
   11,12-EET [cytosol] + ATP [cytosol] + H2O [cytosol] → ADP [cytosol] + H+ [cytosol] + Pi [cytosol] + 11,12-EET [extracellular]
   Evidence: PMID 23104810

3782. Transport of 11, 12-EET, Diffusion
   11,12-EET [extracellular] → 11,12-EET [cytosol]
   Evidence: PMID 17494091, 17164132, 8593700 Closed in the default model.

3783. Transport of 14, 15-EET, Active Transport
   14,15-EET [cytosol] + ATP [cytosol] + H2O [cytosol] → ADP [cytosol] + H+ [cytosol] + Pi [cytosol] + 14,15-EET [extracellular]
   Evidence: PMID 9831619, 5555776, 23104810

3784. Transport of 14, 15-EET, Diffusion
   14,15-EET [extracellular] → 14,15-EET [cytosol]
   Evidence: PMID 17494091, 17164132, 8593700 Closed in the default model.

3785. Transport of 12S-HHT, FATP
   12(S)-HHT [cytosol] + ATP [cytosol] + H2O [cytosol] → ADP [cytosol] + H+ [cytosol] + Pi [cytosol] + 12(S)-HHT [extracellular]
   Evidence: PMID 24653705, 9831619, 5555776, 23104810

3786. Transport of 12S-HHT by Diffusion
   12(S)-HHT [extracellular] → 12(S)-HHT [cytosol]
   Evidence: PMID 17494091, 17164132, 8593700 Closed in the default model.

3787. Transport of 15-Hydroxy- (8Z, 11Z, 13E)-Eicosatrienoate, Active Transport
   15(S)-HETrE [cytosol] + ATP [cytosol] + H2O [cytosol] → ADP [cytosol] + H+ [cytosol] + Pi [cytosol] + 15(S)-HETrE [extracellular]
   Evidence: PMID 24653705, 9831619, 5555776, 23104810 Closed in the default model.

3788. Transport of 15-Hydroxy- (8Z, 11Z, 13E)-Eicosatrienoate, Active
   ATP [cytosol] + H2O [cytosol] + 15(S)-HETrE [extracellular] → 15(S)-HETrE [cytosol] + ADP [cytosol] + H+ [cytosol] + Pi [cytosol]
   Genes: SLC27A5 or SLC27A6 or SLC27A1 or SLC27A2 or SLC27A3 or SLC27A4
   Evidence: PMID 16868315, 17901542, 16357361, 17495600

3789. Transport of 15(S)-HEPE, Active Transport
   15(S)-HEPE [cytosol] + ATP [cytosol] + H2O [cytosol] → ADP [cytosol] + H+ [cytosol] + Pi [cytosol] + 15(S)-HEPE [extracellular]
   Evidence: PMID 24653705, 9831619, 5555776, 23104810 Closed in the default model.

3790. Transport of 15(S)-HEPE, Diffusion
   15(S)-HEPE [extracellular] → 15(S)-HEPE [cytosol]
   Evidence: PMID 17494091, 17164132, 8593700

3791. Transport of 14, 15-DIHETE, Active Transport
   14,15-DiHETE [cytosol] + ATP [cytosol] + H2O [cytosol] → ADP [cytosol] + H+ [cytosol] + Pi [cytosol] + 14,15-DiHETE [extracellular]
   Evidence: PMID 24653705, 9831619, 5555776, 23104810

3792. Transport of 14, 15-DIHETE, Diffusion
   14,15-DiHETE [extracellular] → 14,15-DiHETE [cytosol]
   Evidence: PMID 17494091, 17164132, 8593700 Closed in the default model.

3793. Malonate Transport, Antiport with Chloride
   chloride [extracellular] + malonate [cytosol] → chloride [cytosol] + malonate [extracellular]
   Evidence: PMID 3627105 Closed in the default model.

3794. Transport of L-Cysteate, Taurine Transport System
   chloride [extracellular] + 2 Na+ [extracellular] + L-cysteate [extracellular] → chloride [cytosol] + L-cysteate [cytosol] + 2 Na+ [cytosol]
   Evidence: PMID 4716833 Closed in the default model.

3795. Transport of L-Cysteate, Diffusion
   L-cysteate [cytosol] → L-cysteate [mitochondria] Closed in the default model.

3796. Secretion of P-Cresol Sulfate
   P-Cresol Sulfate [cytosol] → P-Cresol Sulfate [extracellular]
   Evidence: PMID 21343587 Closed in the default model.

3797. Uptake of P-Cresol Sulfate
   P-Cresol Sulfate [extracellular] → P-Cresol Sulfate [cytosol]
   Evidence: PMID 21343587 Closed in the default model.

3798. 3-Hydroxycinnamic Acid Uptake
   3-Hydroxycinnamic Acid [extracellular] → 3-Hydroxycinnamic Acid [cytosol]
   Evidence: PMID 12904817 Closed in the default model.

3799. 3-Hydroxycinanmic Acid Secretion
   3-Hydroxycinnamic Acid [cytosol] → 3-Hydroxycinnamic Acid [extracellular]
   Evidence: PMID 12904817 Closed in the default model.

3800. 3-Hydroxyphenylpropionic Acid Uptake
   3-Hydroxyphenylpropionic Acid (3-Hppa) [extracellular] → 3-Hydroxyphenylpropionic Acid (3-Hppa) [cytosol]
   Evidence: PMID 12904817, 12663291 Closed in the default model.

3801. 3-Hydroxyphenylpropionic Acid Secretion
   3-Hydroxyphenylpropionic Acid (3-Hppa) [cytosol] → 3-Hydroxyphenylpropionic Acid (3-Hppa) [extracellular]
   Evidence: PMID 12904817, 12663291 Closed in the default model.

3802. Transport of L-Normetanephrine
   normetanephrine [extracellular] → normetanephrine [cytosol]
   Evidence: PMID 24870542 Closed in the default model.

3803. L-Normetanephrine Seceretion via Secretory Vesicle (ATP Driven)
   2 ATP [cytosol] + 2 H2O [cytosol] + 3 normetanephrine [cytosol] → 2 ADP [cytosol] + 2 H+ [cytosol] + 2 Pi [cytosol] + 3 normetanephrine [extracellular]
   Evidence: PMID 21749716

3804. N-Acetylneuraminate Proton Symport, EC 3.1.4.12
   H+ [extracellular] + N-acetylneuraminate [extracellular] → H+ [cytosol] + N-acetylneuraminate [cytosol]
   Evidence: PMID 21749716 Closed in the default model.

3805. N-Acetylneuraminate Export
   N-acetylneuraminate [cytosol] → N-acetylneuraminate [extracellular]
   Evidence: PMID 25901891

3806. Transport of 1-Phosphatidyl-1D-Myo-Inositol
   PI pool [cytosol] → PI pool [extracellular]
   Evidence: PMID 8145081 Closed in the default model.

3807. Transport of 1-Phosphatidyl-1D-Myo-Inositol, Vescicular, EC 3.6.3.44, 3.6.3.1
   PI pool [extracellular] → PI pool [cytosol]
   Evidence: PMID 10856719

3808. Transport of 1-Palmitoylglycerophosphoinositol
   1-Palmitoylglycerophosphoinositol [cytosol] → 1-Palmitoylglycerophosphoinositol [extracellular]
   Evidence: PMID 8145081 Closed in the default model.

3809. Transport of 1-Palmitoylglycerophosphoinositol, Vescicular
   1-Palmitoylglycerophosphoinositol [extracellular] → 1-Palmitoylglycerophosphoinositol [cytosol]
   Evidence: PMID 10856719 Closed in the default model.

3810. Transport of 1-Arachidonoylglycerophosphoinositol
   1-Arachidonoylglycerophosphoinositol [cytosol] → 1-Arachidonoylglycerophosphoinositol [extracellular]
   Evidence: PMID 8145081 Closed in the default model.

3811. Transport of 1-Arachidonoylglycerophosphoinositol, Vescicular
   1-Arachidonoylglycerophosphoinositol [extracellular] → 1-Arachidonoylglycerophosphoinositol [cytosol]
   Evidence: PMID 10856719 Closed in the default model.

3812. Transport of 1-Stearoylglycerophosphoinositol
   1-Stearoylglycerophosphoinositol [cytosol] → 1-Stearoylglycerophosphoinositol [extracellular]
   Evidence: PMID 8145081 Closed in the default model.

3813. Transport of 1-Stearoylglycerophosphoinositol, Vescicular
   1-Stearoylglycerophosphoinositol [extracellular] → 1-Stearoylglycerophosphoinositol [cytosol]
   Evidence: PMID 10856719 Closed in the default model.

3814. Transport of 1-Docosahexenoylglycerophosphocholine (Delta 4, 7, 10, 13, 16, 19), Sn1-Lpc (22:6), EC 3.6.3.44, 3.6.3.1
   ATP [cytosol] + H2O [cytosol] + 1-Docosahexenoylglycerophosphocholine (Delta 4, 7, 10, 13, 16, 19), Sn1-Lpc (22:6) [cytosol] → ADP [cytosol] + H+ [cytosol] + Pi [cytosol] + 1-Docosahexenoylglycerophosphocholine (Delta 4, 7, 10, 13, 16, 19), Sn1-Lpc (22:6) [extracellular]
   Genes: ABCB4 or ATP8B1 or ATP8B2 or ABCA1 or ATP10A
   Evidence: PMID 9070263, 11355874, 25947375 Closed in the default model.

3815. Transport of 1-Docosahexenoylglycerophosphocholine (Delta 4, 7, 10, 13, 16, 19), Sn1-Lpc (22:6), Vescicular, EC 3.6.3.44, 3.6.3.1
   1-Docosahexenoylglycerophosphocholine (Delta 4, 7, 10, 13, 16, 19), Sn1-Lpc (22:6) [extracellular] → 1-Docosahexenoylglycerophosphocholine (Delta 4, 7, 10, 13, 16, 19), Sn1-Lpc (22:6) [cytosol]
   Evidence: PMID 10856719 Closed in the default model.

3816. Transport of 2-Linoleoylglycerophosphocholine, EC 3.6.3.44, 3.6.3.1
   ATP [cytosol] + H2O [cytosol] + 2-Linoleoylglycerophosphocholine [cytosol] → ADP [cytosol] + H+ [cytosol] + Pi [cytosol] + 2-Linoleoylglycerophosphocholine [extracellular]
   Genes: ABCB4 or ATP8B1 or ATP8B2 or ABCA1 or ATP10A
   Evidence: PMID 9070263, 11355874, 25947375 Closed in the default model.

3817. Transport of 2-Linoleoylglycerophosphocholine, Vescicular
   2-Linoleoylglycerophosphocholine [extracellular] → 2-Linoleoylglycerophosphocholine [cytosol]
   Evidence: PMID 10856719 Closed in the default model.

3818. Transport of 2-Oleoylglycerophosphocholine, EC 3.6.3.44, 3.6.3.1
   ATP [cytosol] + H2O [cytosol] + 2-Oleoylglycerophosphocholine [cytosol] → ADP [cytosol] + H+ [cytosol] + Pi [cytosol] + 2-Oleoylglycerophosphocholine [extracellular]
   Genes: ABCB4 or ATP8B1 or ATP8B2 or ABCA1 or ATP10A
   Evidence: PMID 9070263, 11355874, 25947375 Closed in the default model.

3819. Transport of 2-Oleoylglycerophosphocholine, Vescicular
   2-Oleoylglycerophosphocholine [extracellular] → 2-Oleoylglycerophosphocholine [cytosol]
   Evidence: PMID 10856719 Closed in the default model.

3820. Transport of 2-Stearoylglycerophosphocholine, EC 3.6.3.44, 3.6.3.1
   ATP [cytosol] + H2O [cytosol] + 2-Stearoylglycerophosphocholine [cytosol] → ADP [cytosol] + H+ [cytosol] + Pi [cytosol] + 2-Stearoylglycerophosphocholine [extracellular]
   Genes: ABCB4 or ATP8B1 or ATP8B2 or ABCA1 or ATP10A
   Evidence: PMID 9070263, 11355874, 25947375 Closed in the default model.

3821. Transport of 2-Stearoylglycerophosphocholine, Vescicular
   2-Stearoylglycerophosphocholine [extracellular] → 2-Stearoylglycerophosphocholine [cytosol]
   Evidence: PMID 10856719 Closed in the default model.

3822. Transport of 1-Arachidonoyl-Glycero-3-Phosphocholine, EC 3.6.3.44, 3.6.3.1
   ATP [cytosol] + H2O [cytosol] + 1-Arachidonoyl-Glycero-3-Phosphocholine [cytosol] → ADP [cytosol] + H+ [cytosol] + Pi [cytosol] + 1-Arachidonoyl-Glycero-3-Phosphocholine [extracellular]
   Genes: ABCB4 or ATP8B1 or ATP8B2 or ABCA1 or ATP10A
   Evidence: PMID 9070263, 11355874, 25947375 Closed in the default model.

3823. Transport of 1-Arachidonoyl-Glycero-3-Phosphocholine, Vescicular
   1-Arachidonoyl-Glycero-3-Phosphocholine [extracellular] → 1-Arachidonoyl-Glycero-3-Phosphocholine [cytosol]
   Evidence: PMID 10856719 Closed in the default model.

3824. Transport of 1-Docosahexaenoylglycerophosphocholine, EC 3.6.3.44, 3.6.3.1
   ATP [cytosol] + H2O [cytosol] + 1-Docosahexaenoylglycerophosphocholine [cytosol] → ADP [cytosol] + H+ [cytosol] + Pi [cytosol] + 1-Docosahexaenoylglycerophosphocholine [extracellular]
   Genes: ABCB4 or ATP8B1 or ATP8B2 or ABCA1 or ATP10A
   Evidence: PMID 9070263, 11355874, 25947375 Closed in the default model.

3825. Transport of 1-Docosahexaenoylglycerophosphocholine, Vescicular
   1-Docosahexaenoylglycerophosphocholine [extracellular] → 1-Docosahexaenoylglycerophosphocholine [cytosol]
   Evidence: PMID 10856719 Closed in the default model.

3826. Transport of 1-Eicosadienoylglycerophosphocholine (Delta 11, 14), EC 3.6.3.44, 3.6.3.1
   ATP [cytosol] + H2O [cytosol] + 1-Eicosadienoylglycerophosphocholine (Delta 11,14) [cytosol] → ADP [cytosol] + H+ [cytosol] + Pi [cytosol] + 1-Eicosadienoylglycerophosphocholine (Delta 11,14) [extracellular]
   Genes: ABCB4 or ATP8B1 or ATP8B2 or ABCA1 or ATP10A
   Evidence: PMID 9070263, 11355874, 25947375 Closed in the default model.

3827. Transport of 1-Eicosadienoylglycerophosphocholine (Delta 11, 14), Vescicular
   1-Eicosadienoylglycerophosphocholine (Delta 11,14) [extracellular] → 1-Eicosadienoylglycerophosphocholine (Delta 11,14) [cytosol]
   Evidence: PMID 10856719 Closed in the default model.

3828. Transport of 1-Eicosatrienoylglycerophosphocholine (Delta 11, 14, 17), EC 3.6.3.44, 3.6.3.1
   ATP [cytosol] + H2O [cytosol] + 1-Eicosatrienoylglycerophosphocholine (Delta 11, 14, 17) [cytosol] → ADP [cytosol] + H+ [cytosol] + Pi [cytosol] + 1-Eicosatrienoylglycerophosphocholine (Delta 11, 14, 17) [extracellular]
   Genes: ABCB4 or ATP8B1 or ATP8B2 or ABCA1 or ATP10A
   Evidence: PMID 9070263, 11355874, 25947375 Closed in the default model.

3829. Transport of 1-Eicosatrienoylglycerophosphocholine (Delta 11, 14, 17), Vescicular
   1-Eicosatrienoylglycerophosphocholine (Delta 11, 14, 17) [extracellular] → 1-Eicosatrienoylglycerophosphocholine (Delta 11, 14, 17) [cytosol]
   Evidence: PMID 10856719 Closed in the default model.

3830. Transport of 1-Heptadecanoylglycerophosphocholine, EC 3.6.3.44, 3.6.3.1
   ATP [cytosol] + H2O [cytosol] + 1-Heptadecanoylglycerophosphocholine [cytosol] → ADP [cytosol] + H+ [cytosol] + Pi [cytosol] + 1-Heptadecanoylglycerophosphocholine [extracellular]
   Genes: ABCB4 or ATP8B1 or ATP8B2 or ABCA1 or ATP10A
   Evidence: PMID 9070263, 11355874, 25947375 Closed in the default model.

3831. Transport of 1-Heptadecanoylglycerophosphocholine, Vescicular
   1-Heptadecanoylglycerophosphocholine [extracellular] → 1-Heptadecanoylglycerophosphocholine [cytosol]
   Evidence: PMID 10856719 Closed in the default model.

3832. Transport of 1-Linoleoylglycerophosphocholine (Delta 9, 12), EC 3.6.3.44, 3.6.3.1
   ATP [cytosol] + H2O [cytosol] + 1-Linoleoylglycerophosphocholine (Delta 9,12) [cytosol] → ADP [cytosol] + H+ [cytosol] + Pi [cytosol] + 1-Linoleoylglycerophosphocholine (Delta 9,12) [extracellular]
   Genes: ABCB4 or ATP8B1 or ATP8B2 or ABCA1 or ATP10A
   Evidence: PMID 9070263, 11355874, 25947375 Closed in the default model.

3833. Transport of 1-Linoleoylglycerophosphocholine (Delta 9, 12), Vescicular, EC 3.6.3.44, 3.6.3.1
   1-Linoleoylglycerophosphocholine (Delta 9,12) [extracellular] → 1-Linoleoylglycerophosphocholine (Delta 9,12) [cytosol]
   Evidence: PMID 10856719 Closed in the default model.

3834. Transport of 1-Myristoylglycerophosphocholine, EC 3.6.3.44, 3.6.3.1
   ATP [cytosol] + H2O [cytosol] + 1-Myristoylglycerophosphocholine [cytosol] → ADP [cytosol] + H+ [cytosol] + Pi [cytosol] + 1-Myristoylglycerophosphocholine [extracellular]
   Genes: ABCB4 or ATP8B1 or ATP8B2 or ABCA1 or ATP10A
   Evidence: PMID 9070263, 11355874, 25947375 Closed in the default model.

3835. Transport of 1-Myristoylglycerophosphocholine, Vescicular
   1-Myristoylglycerophosphocholine [extracellular] → 1-Myristoylglycerophosphocholine [cytosol]
   Evidence: PMID 10856719 Closed in the default model.

3836. Transport of 1-Pentadecanoylglycerophosphocholine, Sn1-Lpc (15:0), EC 3.6.3.44, 3.6.3.1
   ATP [cytosol] + H2O [cytosol] + 1-Pentadecanoylglycerophosphocholine, Sn1-Lpc (15:0) [cytosol] → ADP [cytosol] + H+ [cytosol] + Pi [cytosol] + 1-Pentadecanoylglycerophosphocholine, Sn1-Lpc (15:0) [extracellular]
   Genes: ABCB4 or ATP8B1 or ATP8B2 or ABCA1 or ATP10A
   Evidence: PMID 9070263, 11355874, 25947375 Closed in the default model.

3837. Transport of 1-Pentadecanoylglycerophosphocholine, Sn1-Lpc (15:0), Vescicular
   1-Pentadecanoylglycerophosphocholine, Sn1-Lpc (15:0) [extracellular] → 1-Pentadecanoylglycerophosphocholine, Sn1-Lpc (15:0) [cytosol]
   Evidence: PMID 10856719 Closed in the default model.

3838. Transport of 1-Octadeca-Trienoylglycerophosphocholine, Sn1-Lpc (18:3, Delta 9, 12, 15), EC 3.6.3.44, 3.6.3.1
   ATP [cytosol] + H2O [cytosol] + 1-Octadeca-Trienoylglycerophosphocholine, Sn1-Lpc (18:3, Delta 9, 12, 15) [cytosol] → ADP [cytosol] + H+ [cytosol] + Pi [cytosol] + 1-Octadeca-Trienoylglycerophosphocholine, Sn1-Lpc (18:3, Delta 9, 12, 15) [extracellular]
   Genes: ABCB4 or ATP8B1 or ATP8B2 or ABCA1 or ATP10A
   Evidence: PMID 9070263, 11355874, 25947375 Closed in the default model.

3839. Transport of 1-Octadeca-Trienoylglycerophosphocholine, Sn1-Lpc (18:3, Delta 9, 12, 15), Vescicular
   1-Octadeca-Trienoylglycerophosphocholine, Sn1-Lpc (18:3, Delta 9, 12, 15) [extracellular] → 1-Octadeca-Trienoylglycerophosphocholine, Sn1-Lpc (18:3, Delta 9, 12, 15) [cytosol]
   Evidence: PMID 10856719 Closed in the default model.

3840. Transport of 1-Octadeca-Trienoylglycerophosphocholine, Sn1-Lpc (18:3, Delta 6, 9, 12), EC 3.6.3.44, 3.6.3.1
   ATP [cytosol] + H2O [cytosol] + 1-Octadeca-Trienoylglycerophosphocholine, Sn1-Lpc (18:3, Delta 6, 9, 12) [cytosol] → ADP [cytosol] + H+ [cytosol] + Pi [cytosol] + 1-Octadeca-Trienoylglycerophosphocholine, Sn1-Lpc (18:3, Delta 6, 9, 12) [extracellular]
   Genes: ABCB4 or ATP8B1 or ATP8B2 or ABCA1 or ATP10A
   Evidence: PMID 9070263, 11355874, 25947375 Closed in the default model.

3841. Transport of 1-Octadeca-Trienoylglycerophosphocholine, Sn1-Lpc (18:3, Delta 6, 9, 12), Vescicular
   1-Octadeca-Trienoylglycerophosphocholine, Sn1-Lpc (18:3, Delta 6, 9, 12) [extracellular] → 1-Octadeca-Trienoylglycerophosphocholine, Sn1-Lpc (18:3, Delta 6, 9, 12) [cytosol]
   Evidence: PMID 10856719 Closed in the default model.

3842. Transport of 1-NoNADecanoylglycerophosphocholine, Sn1-Lpc (19:0), EC 3.6.3.44, 3.6.3.1
   ATP [cytosol] + H2O [cytosol] + 1-Nonadecanoylglycerophosphocholine, Sn1-Lpc (19:0) [cytosol] → ADP [cytosol] + H+ [cytosol] + Pi [cytosol] + 1-Nonadecanoylglycerophosphocholine, Sn1-Lpc (19:0) [extracellular]
   Genes: ABCB4 or ATP8B1 or ATP8B2 or ABCA1 or ATP10A
   Evidence: PMID 9070263, 11355874, 25947375 Closed in the default model.

3843. Transport of 1-NoNADecanoylglycerophosphocholine, Sn1-Lpc (19:0), Vescicular, EC 3.6.3.44, 3.6.3.1
   1-Nonadecanoylglycerophosphocholine, Sn1-Lpc (19:0) [extracellular] → 1-Nonadecanoylglycerophosphocholine, Sn1-Lpc (19:0) [cytosol]
   Evidence: PMID 10856719 Closed in the default model.

3844. Transport of 1-Eicosenoylglycerophosphocholine (Delta 11) , Sn1-Lpc (20:1), EC 3.6.3.44, 3.6.3.1
   ATP [cytosol] + H2O [cytosol] + 1-Eicosenoylglycerophosphocholine (Delta 11) ,Sn1-Lpc (20:1) [cytosol] → ADP [cytosol] + H+ [cytosol] + Pi [cytosol] + 1-Eicosenoylglycerophosphocholine (Delta 11) ,Sn1-Lpc (20:1) [extracellular]
   Genes: ABCB4 or ATP8B1 or ATP8B2 or ABCA1 or ATP10A
   Evidence: PMID 9070263, 11355874, 25947375 Closed in the default model.

3845. Transport of 1-Eicosenoylglycerophosphocholine (Delta 11) , Sn1-Lpc (20:1), Vescicular, EC 3.6.3.44, 3.6.3.1
   1-Eicosenoylglycerophosphocholine (Delta 11) ,Sn1-Lpc (20:1) [extracellular] → 1-Eicosenoylglycerophosphocholine (Delta 11) ,Sn1-Lpc (20:1) [cytosol]
   Evidence: PMID 10856719 Closed in the default model.

3846. Transport of 1-Dihomo-Linolenoylglycerophosphocholine (20:3, Delta 8, 11, 14), Lysopc A C20:3, EC 3.6.3.44, 3.6.3.1
   ATP [cytosol] + H2O [cytosol] + 1-Dihomo-Linolenoylglycerophosphocholine (20:3, Delta 8, 11, 14), Lysopc A C20:3 [cytosol] → ADP [cytosol] + H+ [cytosol] + Pi [cytosol] + 1-Dihomo-Linolenoylglycerophosphocholine (20:3, Delta 8, 11, 14), Lysopc A C20:3 [extracellular]
   Genes: ABCB4 or ATP8B1 or ATP8B2 or ABCA1 or ATP10A
   Evidence: PMID 9070263, 11355874, 25947375 Closed in the default model.

3847. Transport of 1-Dihomo-Linolenoylglycerophosphocholine (20:3, Delta 8, 11, 14), Lysopc A C20:3, Vescicular, EC 3.6.3.44, 3.6.3.1
   1-Dihomo-Linolenoylglycerophosphocholine (20:3, Delta 8, 11, 14), Lysopc A C20:3 [extracellular] → 1-Dihomo-Linolenoylglycerophosphocholine (20:3, Delta 8, 11, 14), Lysopc A C20:3 [cytosol]
   Evidence: PMID 10856719 Closed in the default model.

3848. Transport of 1-Eicosatetraenoylglycerophosphocholine (Delta 8, 11, 14, 17), Sn1-Lpc (20:4), EC 3.6.3.44, 3.6.3.1
   ATP [cytosol] + H2O [cytosol] + 1-Eicosatetraenoylglycerophosphocholine (Delta 8, 11, 14, 17), Sn1-Lpc (20:4) [cytosol] → ADP [cytosol] + H+ [cytosol] + Pi [cytosol] + 1-Eicosatetraenoylglycerophosphocholine (Delta 8, 11, 14, 17), Sn1-Lpc (20:4) [extracellular]
   Genes: ABCB4 or ATP8B1 or ATP8B2 or ABCA1 or ATP10A
   Evidence: PMID 9070263, 11355874, 25947375 Closed in the default model.

3849. Transport of 1-Eicosatetraenoylglycerophosphocholine (Delta 8, 11, 14, 17), Sn1-Lpc (20:4), Vescicular, EC 3.6.3.44, 3.6.3.1
   1-Eicosatetraenoylglycerophosphocholine (Delta 8, 11, 14, 17), Sn1-Lpc (20:4) [extracellular] → 1-Eicosatetraenoylglycerophosphocholine (Delta 8, 11, 14, 17), Sn1-Lpc (20:4) [cytosol]
   Evidence: PMID 10856719 Closed in the default model.

3850. Transport of 1-Eicosapentenoylglycerophosphocholine (Delta 5, 8, 11, 14, 17), Sn1-Lpc (20:5), EC 3.6.3.44, 3.6.3.1
   ATP [cytosol] + H2O [cytosol] + 1-Eicosapentenoylglycerophosphocholine (Delta 5, 8, 11, 14, 17), Sn1-Lpc (20:5) [cytosol] → ADP [cytosol] + H+ [cytosol] + Pi [cytosol] + 1-Eicosapentenoylglycerophosphocholine (Delta 5, 8, 11, 14, 17), Sn1-Lpc (20:5) [extracellular]
   Genes: ABCB4 or ATP8B1 or ATP8B2 or ABCA1 or ATP10A
   Evidence: PMID 9070263, 11355874, 25947375 Closed in the default model.

3851. Transport of 1-Eicosapentenoylglycerophosphocholine (Delta 5, 8, 11, 14, 17), Sn1-Lpc (20:5), Vescicular, EC 3.6.3.44, 3.6.3.1
   1-Eicosapentenoylglycerophosphocholine (Delta 5, 8, 11, 14, 17), Sn1-Lpc (20:5) [extracellular] → 1-Eicosapentenoylglycerophosphocholine (Delta 5, 8, 11, 14, 17), Sn1-Lpc (20:5) [cytosol]
   Evidence: PMID 10856719 Closed in the default model.

3852. Transport of 1-Docosatetraenoylglycerophosphocholine (Delta 7, 10, 13, 16), Sn1-Lpc (22:4), EC 3.6.3.44, 3.6.3.1
   ATP [cytosol] + H2O [cytosol] + 1-Docosatetraenoylglycerophosphocholine (Delta 7, 10, 13, 16), Sn1-Lpc (22:4) [cytosol] → ADP [cytosol] + H+ [cytosol] + Pi [cytosol] + 1-Docosatetraenoylglycerophosphocholine (Delta 7, 10, 13, 16), Sn1-Lpc (22:4) [extracellular]
   Genes: ABCB4 or ATP8B1 or ATP8B2 or ABCA1 or ATP10A
   Evidence: PMID 9070263, 11355874, 25947375 Closed in the default model.

3853. Transport of 1-Docosatetraenoylglycerophosphocholine (Delta 7, 10, 13, 16), Sn1-Lpc (22:4), Vescicular, EC 3.6.3.44, 3.6.3.1
   1-Docosatetraenoylglycerophosphocholine (Delta 7, 10, 13, 16), Sn1-Lpc (22:4) [extracellular] → 1-Docosatetraenoylglycerophosphocholine (Delta 7, 10, 13, 16), Sn1-Lpc (22:4) [cytosol]
   Evidence: PMID 10856719 Closed in the default model.

3854. Transport of 1-Docosapentenoylglycerophosphocholine (Delta 7, 10, 13, 16, 19), Sn1-Lpc (22:5)-W3, EC 3.6.3.44, 3.6.3.1
   ATP [cytosol] + H2O [cytosol] + 1-Docosapentenoylglycerophosphocholine (Delta 7, 10, 13, 16, 19), Sn1-Lpc (22:5)-W3 [cytosol] → ADP [cytosol] + H+ [cytosol] + Pi [cytosol] + 1-Docosapentenoylglycerophosphocholine (Delta 7, 10, 13, 16, 19), Sn1-Lpc (22:5)-W3 [extracellular]
   Genes: ABCB4 or ATP8B1 or ATP8B2 or ABCA1 or ATP10A
   Evidence: PMID 9070263, 11355874, 25947375 Closed in the default model.

3855. Transport of 1-Docosapentenoylglycerophosphocholine (Delta 7, 10, 13, 16, 19), Sn1-Lpc (22:5)-W3, Vescicular, EC 3.6.3.44, 3.6.3.1
   1-Docosapentenoylglycerophosphocholine (Delta 7, 10, 13, 16, 19), Sn1-Lpc (22:5)-W3 [extracellular] → 1-Docosapentenoylglycerophosphocholine (Delta 7, 10, 13, 16, 19), Sn1-Lpc (22:5)-W3 [cytosol]
   Evidence: PMID 10856719 Closed in the default model.

3856. Transport of 1-Docosapentenoylglycerophosphocholine (Delta 4, 7, 10, 13, 16), Sn1-Lpc (22:5)-W6, EC 3.6.3.44, 3.6.3.1
   ATP [cytosol] + H2O [cytosol] + 1-Docosapentenoylglycerophosphocholine (Delta 4, 7, 10, 13, 16), Sn1-Lpc (22:5)-W6 [cytosol] → ADP [cytosol] + H+ [cytosol] + Pi [cytosol] + 1-Docosapentenoylglycerophosphocholine (Delta 4, 7, 10, 13, 16), Sn1-Lpc (22:5)-W6 [extracellular]
   Genes: ABCB4 or ATP8B1 or ATP8B2 or ABCA1 or ATP10A
   Evidence: PMID 9070263, 11355874, 25947375 Closed in the default model.

3857. Transport of 1-Docosapentenoylglycerophosphocholine (Delta 4, 7, 10, 13, 16), Sn1-Lpc (22:5)-W6, Vescicular, EC 3.6.3.44, 3.6.3.1
   1-Docosapentenoylglycerophosphocholine (Delta 4, 7, 10, 13, 16), Sn1-Lpc (22:5)-W6 [extracellular] → 1-Docosapentenoylglycerophosphocholine (Delta 4, 7, 10, 13, 16), Sn1-Lpc (22:5)-W6 [cytosol]
   Evidence: PMID 10856719 Closed in the default model.

3858. Transport of 1-Lignocericylglycerophosphocholine (24:0), Lysopc A C24, EC 3.6.3.44, 3.6.3.1
   ATP [cytosol] + H2O [cytosol] + 1-Lignocericylglycerophosphocholine (24:0), Lysopc A C24 [cytosol] → ADP [cytosol] + H+ [cytosol] + Pi [cytosol] + 1-Lignocericylglycerophosphocholine (24:0), Lysopc A C24 [extracellular]
   Genes: ABCB4 or ATP8B1 or ATP8B2 or ABCA1 or ATP10A
   Evidence: PMID 9070263, 11355874, 25947375 Closed in the default model.

3859. Transport of 1-Lignocericylglycerophosphocholine (24:0), Lysopc A C24, Vescicular, EC 3.6.3.44, 3.6.3.1
   1-Lignocericylglycerophosphocholine (24:0), Lysopc A C24 [extracellular] → 1-Lignocericylglycerophosphocholine (24:0), Lysopc A C24 [cytosol]
   Evidence: PMID 10856719 Closed in the default model.

3860. Transport of 1-Oleoylglycerophosphocholine (Delta 9), EC 3.6.3.44, 3.6.3.1
   ATP [cytosol] + H2O [cytosol] + 1-Oleoylglycerophosphocholine (Delta 9) [cytosol] → ADP [cytosol] + H+ [cytosol] + Pi [cytosol] + 1-Oleoylglycerophosphocholine (Delta 9) [extracellular]
   Genes: ABCB4 or ATP8B1 or ATP8B2 or ABCA1 or ATP10A
   Evidence: PMID 9070263, 11355874, 25947375 Closed in the default model.

3861. Transport of 1-Oleoylglycerophosphocholine (Delta 9), Vescicular, EC 3.6.3.44, 3.6.3.1
   1-Oleoylglycerophosphocholine (Delta 9) [extracellular] → 1-Oleoylglycerophosphocholine (Delta 9) [cytosol]
   Evidence: PMID 10856719 Closed in the default model.

3862. Transport of 1-Palmitoleoylglycerophosphocholine (Delta 9), EC 3.6.3.44, 3.6.3.1
   ATP [cytosol] + H2O [cytosol] + 1-Palmitoleoylglycerophosphocholine (Delta 9) [cytosol] → ADP [cytosol] + H+ [cytosol] + Pi [cytosol] + 1-Palmitoleoylglycerophosphocholine (Delta 9) [extracellular]
   Genes: ABCB4 or ATP8B1 or ATP8B2 or ABCA1 or ATP10A
   Evidence: PMID 9070263, 11355874, 25947375 Closed in the default model.

3863. Transport of 1-Palmitoleoylglycerophosphocholine (Delta 9), Vescicular, EC 3.6.3.44, 3.6.3.1
   1-Palmitoleoylglycerophosphocholine (Delta 9) [extracellular] → 1-Palmitoleoylglycerophosphocholine (Delta 9) [cytosol]
   Evidence: PMID 10856719 Closed in the default model.

3864. Transport of 1-Stearoylglycerophosphocholine, EC 3.6.3.44, 3.6.3.1
   ATP [cytosol] + H2O [cytosol] + 1-Stearoylglycerophosphocholine [cytosol] → ADP [cytosol] + H+ [cytosol] + Pi [cytosol] + 1-Stearoylglycerophosphocholine [extracellular]
   Genes: ABCB4 or ATP8B1 or ATP8B2 or ABCA1 or ATP10A
   Evidence: PMID 9070263, 11355874, 25947375 Closed in the default model.

3865. Transport of 1-Stearoylglycerophosphocholine, Vescicular, EC 3.6.3.44, 3.6.3.1
   1-Stearoylglycerophosphocholine [extracellular] → 1-Stearoylglycerophosphocholine [cytosol]
   Evidence: PMID 10856719 Closed in the default model.

3866. Transport of 1-Didecanoylglycerophosphoethanolamine (C12:0 Pe), EC 3.6.3.1
   ATP [cytosol] + H2O [cytosol] + 1-Didecanoylglycerophosphoethanolamine (C12:0 Pe) [cytosol] → ADP [cytosol] + H+ [cytosol] + Pi [cytosol] + 1-Didecanoylglycerophosphoethanolamine (C12:0 Pe) [extracellular]
   Genes: ATP11A or ATP11C
   Evidence: PMID 25947375 Closed in the default model.

3867. Transport of 1-Didecanoylglycerophosphoethanolamine (C12:0 Pe), Vescicular, EC 3.6.3.44, 3.6.3.1
   1-Didecanoylglycerophosphoethanolamine (C12:0 Pe) [extracellular] → 1-Didecanoylglycerophosphoethanolamine (C12:0 Pe) [cytosol]
   Evidence: PMID 10856719 Closed in the default model.

3868. Transport of 1-Tridecanoylglycerophosphoethanolamine (C13:0 Pe), EC 3.6.3.1
   ATP [cytosol] + H2O [cytosol] + 1-Tridecanoylglycerophosphoethanolamine (C13:0 Pe) [cytosol] → ADP [cytosol] + H+ [cytosol] + Pi [cytosol] + 1-Tridecanoylglycerophosphoethanolamine (C13:0 Pe) [extracellular]
   Genes: ATP11A or ATP11C
   Evidence: PMID 25947375 Closed in the default model.

3869. Transport of 1-Tridecanoylglycerophosphoethanolamine (C13:0 Pe), Vescicular, EC 3.6.3.44, 3.6.3.1
   1-Tridecanoylglycerophosphoethanolamine (C13:0 Pe) [extracellular] → 1-Tridecanoylglycerophosphoethanolamine (C13:0 Pe) [cytosol]
   Evidence: PMID 10856719 Closed in the default model.

3870. Transport of 1-Myristoylglycerophosphoethanolamine (C14:0 Pe), EC 3.6.3.1
   ATP [cytosol] + H2O [cytosol] + 1-Myristoylglycerophosphoethanolamine (C14:0 Pe) [cytosol] → ADP [cytosol] + H+ [cytosol] + Pi [cytosol] + 1-Myristoylglycerophosphoethanolamine (C14:0 Pe) [extracellular]
   Genes: ATP11A or ATP11C
   Evidence: PMID 25947375 Closed in the default model.

3871. Transport of 1-Myristoylglycerophosphoethanolamine (C14:0 Pe), Vescicular, EC 3.6.3.44, 3.6.3.1
   1-Myristoylglycerophosphoethanolamine (C14:0 Pe) [extracellular] → 1-Myristoylglycerophosphoethanolamine (C14:0 Pe) [cytosol]
   Evidence: PMID 10856719 Closed in the default model.

3872. Transport of 1-Pentadecanoylglycerophosphoethanolamine (C15:0 Pe), EC 3.6.3.1
   ATP [cytosol] + H2O [cytosol] + 1-Pentadecanoylglycerophosphoethanolamine (C15:0 Pe) [cytosol] → ADP [cytosol] + H+ [cytosol] + Pi [cytosol] + 1-Pentadecanoylglycerophosphoethanolamine (C15:0 Pe) [extracellular]
   Genes: ATP11A or ATP11C
   Evidence: PMID 25947375 Closed in the default model.

3873. Transport of 1-Pentadecanoylglycerophosphoethanolamine (C15:0 Pe), Vescicular, EC 3.6.3.44, 3.6.3.1
   1-Pentadecanoylglycerophosphoethanolamine (C15:0 Pe) [extracellular] → 1-Pentadecanoylglycerophosphoethanolamine (C15:0 Pe) [cytosol]
   Evidence: PMID 10856719 Closed in the default model.

3874. Transport of 1-Hexadecenoylglycerophosphoethanolamine (C16:1 Pe, Delta 9), EC 3.6.3.1
   ATP [cytosol] + H2O [cytosol] + 1-Hexadecenoylglycerophosphoethanolamine (C16:1 Pe, Delta 9) [cytosol] → ADP [cytosol] + H+ [cytosol] + Pi [cytosol] + 1-Hexadecenoylglycerophosphoethanolamine (C16:1 Pe, Delta 9) [extracellular]
   Genes: ATP11A or ATP11C
   Evidence: PMID 25947375 Closed in the default model.

3875. Transport of 1-Hexadecenoylglycerophosphoethanolamine (C16:1 Pe, Delta 9), Vescicular, EC 3.6.3.44, 3.6.3.1
   1-Hexadecenoylglycerophosphoethanolamine (C16:1 Pe, Delta 9) [extracellular] → 1-Hexadecenoylglycerophosphoethanolamine (C16:1 Pe, Delta 9) [cytosol]
   Evidence: PMID 10856719 Closed in the default model.

3876. Transport of 1-Heptadecanoylglycerophosphoethanolamine (C17:0 Pe), EC 3.6.3.1
   ATP [cytosol] + H2O [cytosol] + 1-Heptadecanoylglycerophosphoethanolamine (C17:0 Pe) [cytosol] → ADP [cytosol] + H+ [cytosol] + Pi [cytosol] + 1-Heptadecanoylglycerophosphoethanolamine (C17:0 Pe) [extracellular]
   Genes: ATP11A or ATP11C
   Evidence: PMID 25947375 Closed in the default model.

3877. Transport of 1-Heptadecanoylglycerophosphoethanolamine (C17:0 Pe), Vescicular, EC 3.6.3.44, 3.6.3.1
   1-Heptadecanoylglycerophosphoethanolamine (C17:0 Pe) [extracellular] → 1-Heptadecanoylglycerophosphoethanolamine (C17:0 Pe) [cytosol]
   Evidence: PMID 10856719 Closed in the default model.

3878. 1-Eicosatrienoylglycerophosphoethanolamine (Delta 11, 14, 17), Lpe (20:3), EC 3.6.3.1
   ATP [cytosol] + H2O [cytosol] + 1-Eicosatrienoylglycerophosphoethanolamine (Delta 11, 14, 17), Lpe (20:3) [cytosol] → ADP [cytosol] + H+ [cytosol] + Pi [cytosol] + 1-Eicosatrienoylglycerophosphoethanolamine (Delta 11, 14, 17), Lpe (20:3) [extracellular]
   Genes: ATP11A or ATP11C
   Evidence: PMID 25947375 Closed in the default model.

3879. 1-Eicosatrienoylglycerophosphoethanolamine (Delta 11, 14, 17), Lpe (20:3), Vescicular, EC 3.6.3.44, 3.6.3.1
   1-Eicosatrienoylglycerophosphoethanolamine (Delta 11, 14, 17), Lpe (20:3) [extracellular] → 1-Eicosatrienoylglycerophosphoethanolamine (Delta 11, 14, 17), Lpe (20:3) [cytosol]
   Evidence: PMID 10856719 Closed in the default model.

3880. Transport of 1-Docosahexenoylglyceroethanolamine (Delta 4, 7, 10, 13, 16, 19), Lpe (22:6), EC 3.6.3.1
   ATP [cytosol] + H2O [cytosol] + 1-Docosahexenoylglyceroethanolamine (Delta 4, 7, 10, 13, 16, 19), Lpe (22:6) [cytosol] → ADP [cytosol] + H+ [cytosol] + Pi [cytosol] + 1-Docosahexenoylglyceroethanolamine (Delta 4, 7, 10, 13, 16, 19), Lpe (22:6) [extracellular]
   Genes: ATP11A or ATP11C
   Evidence: PMID 25947375 Closed in the default model.

3881. Transport of 1-Docosahexenoylglyceroethanolamine (Delta 4, 7, 10, 13, 16, 19), Lpe (22:6), Vescicular, EC 3.6.3.44, 3.6.3.1
   1-Docosahexenoylglyceroethanolamine (Delta 4, 7, 10, 13, 16, 19), Lpe (22:6) [extracellular] → 1-Docosahexenoylglyceroethanolamine (Delta 4, 7, 10, 13, 16, 19), Lpe (22:6) [cytosol]
   Evidence: PMID 10856719 Closed in the default model.

3882. Transport of 2-Linoleoylglycerophosphoethanolamine, EC 3.6.3.1
   ATP [cytosol] + H2O [cytosol] + 2-Linoleoylglycerophosphoethanolamine [cytosol] → ADP [cytosol] + H+ [cytosol] + Pi [cytosol] + 2-Linoleoylglycerophosphoethanolamine [extracellular]
   Genes: ATP11A or ATP11C
   Evidence: PMID 25947375 Closed in the default model.

3883. Transport of 2-Linoleoylglycerophosphoethanolamine, Vescicular, EC 3.6.3.44, 3.6.3.1
   2-Linoleoylglycerophosphoethanolamine [extracellular] → 2-Linoleoylglycerophosphoethanolamine [cytosol]
   Evidence: PMID 10856719 Closed in the default model.

3884. Transport of 1-Arachidonoyl-Sn-Glycero-3-Phosphoethanolamine, EC 3.6.3.1
   ATP [cytosol] + H2O [cytosol] + 1-Arachidonoyl-Sn-Glycero-3-Phosphoethanolamine [cytosol] → ADP [cytosol] + H+ [cytosol] + Pi [cytosol] + 1-Arachidonoyl-Sn-Glycero-3-Phosphoethanolamine [extracellular]
   Genes: ATP11A or ATP11C
   Evidence: PMID 25947375 Closed in the default model.

3885. Transport of 1-Arachidonoyl-Sn-Glycero-3-Phosphoethanolamine, Vescicular, EC 3.6.3.44, 3.6.3.1
   1-Arachidonoyl-Sn-Glycero-3-Phosphoethanolamine [extracellular] → 1-Arachidonoyl-Sn-Glycero-3-Phosphoethanolamine [cytosol]
   Evidence: PMID 10856719 Closed in the default model.

3886. Transport of 1-Dihomo-Linolenoylglycerophosphoethanolamine (20:3, Delta 8, 11, 14), EC 3.6.3.1
   ATP [cytosol] + H2O [cytosol] + 1-Dihomo-Linolenoylglycerophosphoethanolamine (20:3, Delta 8, 11, 14) [cytosol] → ADP [cytosol] + H+ [cytosol] + Pi [cytosol] + 1-Dihomo-Linolenoylglycerophosphoethanolamine (20:3, Delta 8, 11, 14) [extracellular]
   Genes: ATP11A or ATP11C
   Evidence: PMID 25947375 Closed in the default model.

3887. Transport of 1-Dihomo-Linolenoylglycerophosphoethanolamine (20:3, Delta 8, 11, 14), Vescicular, EC 3.6.3.44, 3.6.3.1
   1-Dihomo-Linolenoylglycerophosphoethanolamine (20:3, Delta 8, 11, 14) [extracellular] → 1-Dihomo-Linolenoylglycerophosphoethanolamine (20:3, Delta 8, 11, 14) [cytosol]
   Evidence: PMID 10856719 Closed in the default model.

3888. Transport of 1-Linoleoylglycerophosphoethanolamine (Delta 9, 12), EC 3.6.3.1
   ATP [cytosol] + H2O [cytosol] + 1-Linoleoylglycerophosphoethanolamine (Delta 9,12) [cytosol] → ADP [cytosol] + H+ [cytosol] + Pi [cytosol] + 1-Linoleoylglycerophosphoethanolamine (Delta 9,12) [extracellular]
   Genes: ATP11A or ATP11C
   Evidence: PMID 25947375 Closed in the default model.

3889. Transport of 1-Linoleoylglycerophosphoethanolamine (Delta 9, 12), Vescicular, EC 3.6.3.44, 3.6.3.1
   1-Linoleoylglycerophosphoethanolamine (Delta 9,12) [extracellular] → 1-Linoleoylglycerophosphoethanolamine (Delta 9,12) [cytosol]
   Evidence: PMID 10856719 Closed in the default model.

3890. Transport of 1-Palmitoylglycerophosphoethanolamine, EC 3.6.3.1
   ATP [cytosol] + H2O [cytosol] + 1-Palmitoylglycerophosphoethanolamine [cytosol] → ADP [cytosol] + H+ [cytosol] + Pi [cytosol] + 1-Palmitoylglycerophosphoethanolamine [extracellular]
   Genes: ATP11A or ATP11C
   Evidence: PMID 25947375 Closed in the default model.

3891. Transport of 1-Palmitoylglycerophosphoethanolamine, Vescicular, EC 3.6.3.1
   1-Palmitoylglycerophosphoethanolamine [extracellular] → 1-Palmitoylglycerophosphoethanolamine [cytosol]
   Evidence: PMID 10856719 Closed in the default model.

3892. Transport of 1-Oleoylglycerophosphoethanolamine (Delta 9), EC 3.6.3.1
   ATP [cytosol] + H2O [cytosol] + 1-Oleoylglycerophosphoethanolamine (Delta 9) [cytosol] → ADP [cytosol] + H+ [cytosol] + Pi [cytosol] + 1-Oleoylglycerophosphoethanolamine (Delta 9) [extracellular]
   Genes: ATP11A or ATP11C
   Evidence: PMID 25947375 Closed in the default model.

3893. Transport of 1-Oleoylglycerophosphoethanolamine (Delta 9), Vescicular, EC 3.6.3.1
   1-Oleoylglycerophosphoethanolamine (Delta 9) [extracellular] → 1-Oleoylglycerophosphoethanolamine (Delta 9) [cytosol]
   Evidence: PMID 10856719 Closed in the default model.

3894. Transport of 1-Palmitoylglycerophosphocholine, EC 3.6.3.44, 3.6.3.1
   ATP [cytosol] + H2O [cytosol] + 1-Palmitoylglycerophosphocholine [cytosol] → ADP [cytosol] + H+ [cytosol] + Pi [cytosol] + 1-Palmitoylglycerophosphocholine [extracellular]
   Genes: ABCB4 or ATP8B1 or ATP8B2 or ABCA1 or ATP10A
   Evidence: PMID 9070263, 11355874, 25947375 Closed in the default model.

3895. Transport of 1-Palmitoylglycerophosphocholine, Vescicular, EC 3.6.3.44, 3.6.3.1
   1-Palmitoylglycerophosphocholine [extracellular] → 1-Palmitoylglycerophosphocholine [cytosol]
   Evidence: PMID 10856719 Closed in the default model.